Cardiolipin Biosynthesis CL(20:2(11Z,14Z)/20:4(5Z,8Z,11Z,14Z)/22:6(4Z,7Z,10Z,13Z,16Z,19Z)/22:5(7Z,10Z,13Z,16Z,19Z)) (PW341635)

Organism: Mus musculus
Category: Metabolic
Propagated by homology from PW252062

Description
Cardiolipin (CL) is an important component of the inner mitochondrial membrane where it constitutes about 20% of the total lipid composition. It is essential for the optimal function of numerous enzymes that are involved in mitochondrial energy metabolism (Wikipedia). Cardiolipin biosynthesis occurs mainly in the mitochondria, but there also exists an alternative synthesis route for CDP-diacylglycerol that takes place in the endoplasmic reticulum. This second route may supplement this pathway. All membrane-localized enzymes are coloured dark green in the image. First, dihydroxyacetone phosphate (or glycerone phosphate) from glycolysis is used by the cytosolic enzyme glycerol-3-phosphate dehydrogenase [NAD(+)] to synthesize sn-glycerol 3-phosphate. Second, the mitochondrial outer membrane enzyme glycerol-3-phosphate acyltransferase esterifies an acyl-group to the sn-1 position of sn-glycerol 3-phosphate to form 1-acyl-sn-glycerol 3-phosphate (lysophosphatidic acid or LPA). Third, the enzyme 1-acyl-sn-glycerol-3-phosphate acyltransferase converts LPA into phosphatidic acid (PA or 1,2-diacyl-sn-glycerol 3-phosphate) by esterifying an acyl-group to the sn-2 position of the glycerol backbone. PA is then transferred to the inner mitochondrial membrane to continue cardiolipin synthesis. Fourth, magnesium-dependent phosphatidate cytidylyltransferase catalyzes the conversion of PA into CDP-diacylglycerol. Fifth, CDP-diacylglycerol--glycerol-3-phosphate 3-phosphatidyltransferase synthesizes phosphatidylglycerophosphate (PGP). Sixth, phosphatidylglycerophosphatase and protein-tyrosine phosphatase dephosphorylates PGP to form phosphatidylglycerol (PG). Last, cardiolipin synthase catalyzes the synthesis of cardiolipin by transferring a phosphatidyl group from a second CDP-diacylglycerol to PG. It requires a divalent metal cation cofactor.

Proteins
Glycerol-3-phosphate dehydrogenase [NAD(+)], cytoplasmic (Gpd1, P13707); Glycerol-3-phosphate dehydrogenase [NAD(+)], cytoplasmic (Gpd1, Q5DTS5); 1-Acyl-sn-glycerol-3-phosphate acyltransferase epsilon (Agpat5, Q9D1E8); 1-acyl-sn-glycerol-3-phosphate acyltransferase epsilon (Agpat5, Q8CGN6); Phosphatidate cytidylyltransferase 2 (Cds2, Q99L43); Phosphatidate cytidylyltransferase 2 (Cds2, Q6NSU1); CDP-diacylglycerol--glycerol-3-phosphate 3-phosphatidyltransferase, mitochondrial (Pgs1, Q8BHF7); CDP-diacylglycerol--glycerol-3-phosphate 3-phosphatidyltransferase, mitochondrial (Pgs1, Q8R4R7); Phosphatidylglycerophosphatase and protein-tyrosine phosphatase 1 (Ptpmt1, Q66GT5); Phosphatidylglycerophosphatase and protein-tyrosine phosphatase 1 (Ptpmt1, Q9D622); Glycerol-3-phosphate acyltransferase; Cardiolipin synthase

Genes in the diagram
Gpam, Crls1

Metabolites
Arachidonyl-CoA; CDP-DG(22:6(4Z,7Z,10Z,13Z,16Z,19Z)/22:5(7Z,10Z,13Z,16Z,19Z)); Coenzyme A; Cytidine monophosphate; Cytidine triphosphate; Dihydroxyacetone phosphate; Eicosadienoyl-CoA; Glycerol 3-phosphate; Hydrogen Ion; LysoPA(20:2(11Z,14Z)/0:0); NAD; NADH; PA(20:2(11Z,14Z)/20:4(5Z,8Z,11Z,14Z)); PG(16:0/16:0); Phosphate; Pyrophosphate; Water

Reactions among these elements
1. Dihydroxyacetone phosphate + NADH => Glycerol 3-phosphate + NAD; catalyst: Glycerol-3-phosphate dehydrogenase [NAD(+)], cytoplasmic (Gpd1)
2. Eicosadienoyl-CoA + Glycerol 3-phosphate => Coenzyme A + LysoPA(20:2(11Z,14Z)/0:0); catalyst: Glycerol-3-phosphate acyltransferase (Gpam)
3. LysoPA(20:2(11Z,14Z)/0:0) + Arachidonyl-CoA => Coenzyme A + PA(20:2(11Z,14Z)/20:4(5Z,8Z,11Z,14Z)); catalyst: 1-Acyl-sn-glycerol-3-phosphate acyltransferase epsilon